Cardiolipin Biosynthesis CL(20:2(11Z,14Z)/20:3(11Z,14Z,17Z)/22:5(4Z,7Z,10Z,13Z,16Z)/16:0) (SMP0248549)

Organism: Homo sapiens
Category: Metabolite Pathway / Metabolic

Description:
Cardiolipin (CL) is an important component of the inner mitochondrial membrane where it constitutes about 20% of the total lipid composition. It is essential for the optimal function of numerous enzymes that are involved in mitochondrial energy metabolism (Wikipedia). Cardiolipin biosynthesis occurs mainly in the mitochondria, but there also exists an alternative synthesis route for CDP-diacylglycerol that takes place in the endoplasmic reticulum. This second route may supplement this pathway. All membrane-localized enzymes are coloured dark green in the image. First, dihydroxyacetone phosphate (or glycerone phosphate) from glycolysis is used by the cytosolic enzyme glycerol-3-phosphate dehydrogenase [NAD(+)] to synthesize sn-glycerol 3-phosphate. Second, the mitochondrial outer membrane enzyme glycerol-3-phosphate acyltransferase esterifies an acyl-group to the sn-1 position of sn-glycerol 3-phosphate to form 1-acyl-sn-glycerol 3-phosphate (lysophosphatidic acid or LPA). Third, the enzyme 1-acyl-sn-glycerol-3-phosphate acyltransferase converts LPA into phosphatidic acid (PA or 1,2-diacyl-sn-glycerol 3-phosphate) by esterifying an acyl-group to the sn-2 position of the glycerol backbone. PA is then transferred to the inner mitochondrial membrane to continue cardiolipin synthesis. Fourth, magnesium-dependent phosphatidate cytidylyltransferase catalyzes the conversion of PA into CDP-diacylglycerol. Fifth, CDP-diacylglycerol--glycerol-3-phosphate 3-phosphatidyltransferase synthesizes phosphatidylglycerophosphate (PGP). Sixth, phosphatidylglycerophosphatase and protein-tyrosine phosphatase dephosphorylates PGP to form phosphatidylglycerol (PG). Last, cardiolipin synthase catalyzes the synthesis of cardiolipin by transferring a phosphatidyl group from a second CDP-diacylglycerol to PG. It requires a divalent metal cation cofactor.

Reactions among these elements:
1. Dihydroxyacetone phosphate + NADH => Glycerol 3-phosphate + NAD; catalysed by Glycerol-3-phosphate dehydrogenase [NAD(+)], cytoplasmic (GPD1)
2. Eicosadienoyl-CoA + Glycerol 3-phosphate => Coenzyme A + LysoPA(20:2(11Z,14Z)/0:0); catalysed by Glycerol-3-phosphate acyltransferase (GPAM)

Proteins:
Glycerol-3-phosphate dehydrogenase [NAD(+)], cytoplasmic (GPD1, P21695); 1-Acyl-sn-glycerol-3-phosphate acyltransferase epsilon (AGPAT5, Q9NUQ2); Phosphatidate cytidylyltransferase 2 (CDS2, O95674); CDP-diacylglycerol--glycerol-3-phosphate 3-phosphatidyltransferase, mitochondrial (PGS1, Q32NB8); Phosphatidylglycerophosphatase and protein-tyrosine phosphatase 1 (PTPMT1, Q8WUK0); Cardiolipin synthase (CRLS1, Q9UJA2); Glycerol-3-phosphate acyltransferase

Genes in the diagram:
GPAM

Metabolites:
CDP-DG(22:5(4Z,7Z,10Z,13Z,16Z)/16:0); Coenzyme A; Cytidine monophosphate; Cytidine triphosphate; Dihydroxyacetone phosphate; Eicosadienoyl-CoA; Eicosatrienoyl-CoA; Glycerol 3-phosphate; Hydrogen Ion; LysoPA(20:2(11Z,14Z)/0:0); NAD; NADH; PG(16:0/16:0); Phosphate; Pyrophosphate; Water

References:
PMID 16678169, PMID 21173190, PMID 22409430, PMID 18238778, PMID 24549054, PMID 7772607, PMID 14702039, PMID 17974005